One subsystem of AGORA2 Streptococcus agalactiae BSU108, a genome-scale metabolic model of Streptococcus agalactiae BSU108, version 2.01: 5 reactions and 9 genes.

- S-Alkyl-L-cysteine S-oxide <=> 2-aminoacrylic acid + Alkyl sulfenate in the cytosol. S-Alkyl-L-cysteine S-oxide alkyl-sulfenate-lyase, encoded by SAG0109_RS119830.
- 2 Aryl thiol + Hydroperoxide <=> H2O + alcohol + Oxidized thiol-containing reductant (R-S-S-R) in the cytosol. thiol-containing-reductant:hydroperoxide oxidoreductase, encoded by ahpC.
- Acetoacetate + Coenzyme M + NADP+ <=> CO2 + NADPH + 2-(2-Oxopropylthio)ethanesulfonate in the cytosol. 2-mercaptoethanesulfonate,acetoacetate:NADP+ oxidoreductase, encoded by trxB.
- H+ + NADPH + Oxidized thioredoxin <=> NADP+ + Reduced thioredoxin in the cytosol. Thioredoxin reductase (EC 1.8.1.9), encoded by SAG0109_RS115765 or SAG0109_RS119280. MetaNetX MNXR84310.
- 2 Reduced glutathione + thiosulfate(2-) <=> Oxidized glutathione + Hydrogen sulfide + Sulfite in the cytosol. Thiosulfate thiol sulfurtransferase, encoded by QOR44_RS05485 or QOR44_RS00980 or SAG0109_RS117680 or QOR44_RS05490. MetaNetX MNXR84885.

Genes: SAG0109_RS119830, ahpC, trxB, SAG0109_RS115765, SAG0109_RS119280, QOR44_RS05485, QOR44_RS00980, SAG0109_RS117680, QOR44_RS05490

Subsystem: Sulfur metabolism